# Glyoxylate and dicarboxylate metabolism - Acinetobacter sp. P1332
KEGG pathway acpz00630
Organism: Acinetobacter sp. P1332 (Prokaryotes > Bacteria > other Gammaproteobacteria > Acinetobacter)
Projected from a reference pathway through KEGG orthologs, so not all of it need apply to this organism.
Only part of this genome's gene assignments is listed here.
Class: Metabolism > Carbohydrate metabolism

[Reactions]
  Acetyl-CoA => Acetoacetyl-CoA. 2 Acetyl-CoA <=> CoA + Acetoacetyl-CoA (R00238, EC 2.3.1.9). Catalysed by acetyl-CoA C-acetyltransferase: ACFN7Z_08855.
  2-Phosphoglycolate => Glycolate. 2-Phosphoglycolate + H2O <=> Glycolate + Orthophosphate (R01334, EC 3.1.3.18). Catalysed by phosphoglycolate phosphatase: ACFN7Z_14100.
  Glycine => L-Serine. 5,10-Methylenetetrahydrofolate + Glycine + H2O <=> Tetrahydrofolate + L-Serine (R00945, EC 2.1.2.1). Catalysed by glycine hydroxymethyltransferase: glyA (ACFN7Z_04995).
  Glycine => Ammonia. Glycine + Tetrahydrofolate + NAD+ <=> 5,10-Methylenetetrahydrofolate + Ammonia + CO2 + NADH + H+ (R01221, EC 1.4.1.27). Catalysed by dihydrolipoyl dehydrogenase: lpdA (ACFN7Z_08600); glycine cleavage system H protein: gcvH (ACFN7Z_08950).
  Acetyl-CoA + Oxaloacetate <=> Citrate. Citrate + CoA <=> Acetyl-CoA + H2O + Oxaloacetate (R00351, EC 2.3.3.1, 2.3.3.5). Catalysed by citrate synthase: gltA (ACFN7Z_04205); 2-methylcitrate synthase: prpC (ACFN7Z_07045).
  L-Glutamate => L-Glutamine. ATP + L-Glutamate + Ammonia <=> ADP + Orthophosphate + L-Glutamine (R00253, EC 6.3.1.2). Catalysed by glutamine synthetase: glnA (ACFN7Z_04590).
  D-Glycerate => 2-Phospho-D-glycerate. D-Glycerate + ATP <=> 2-Phospho-D-glycerate + ADP (R08572, EC 2.7.1.165). Catalysed by glycerate 2-kinase: ACFN7Z_15205.
  N-Formylderivatives => Formate. 10-Formyltetrahydrofolate + H2O <=> Formate + Tetrahydrofolate (R00944, EC 3.5.1.10). Catalysed by formyltetrahydrofolate deformylase: purU (ACFN7Z_15150).

[Modules complete in this genome]
  Glyoxylate cycle (M00012)
